SRR9275498.asm1 (Gibbons-Lab/2021_microbiome_course_data): Oxidative Phosphorylation
Organism: an organism or community that the file does not name
13 reactions and 18 genes.
The model file names no subsystems; reactions are grouped by the subsystem or pathway that their identifiers have in BiGG, VMH, KEGG or MetaCyc, so a group may be only a fragment of its pathway.

1. ATP synthase (four protons for one ATP) (periplasm) (ATPS4rpp), EC 3.6.3.14
   ADP [cytosol] + 4 H+ [periplasm] + Phosphate [cytosol] ⇌ ATP [cytosol] + H2O [cytosol] + 3 H+ [cytosol]
   Genes: (k141_48_100 and k141_48_101 and k141_48_102) or (k141_48_100 and k141_48_102 and k141_48_106) or (k141_48_100 and k141_48_101 and k141_48_102 and k141_48_106)
   MetaNetX MNXR96136

2. Calcium transport via ABC system (CA2abc), EC 3.6.3.8
   ATP [cytosol] + Calcium [extracellular space] + H2O [cytosol] → ADP [cytosol] + Calcium [cytosol] + H+ [cytosol] + Phosphate [cytosol]
   Genes: k141_45_40 or k141_77_61
   Rhea 18105, 18106; MetaNetX MNXR96434

3. Cytochrome oxidase bd (menaquinol-8: 2 protons) (periplasm) (CYTBD2pp)
   2 H+ [cytosol] + Menaquinol 8 [cytosol] + 0.5 O2 [cytosol] → H2O [cytosol] + 2 H+ [periplasm] + Menaquinone 8 [cytosol]
   Genes: k141_48_6 and k141_49_68
   MetaNetX MNXR97032

4. NADH dehydrogenase (ubiquinone-8 ) (NADH5)
   H+ + NADH + Ubiquinone-8 → NAD+ + Ubiquinol-8  (cytosol)
   Genes: k141_73_197
   Rhea 29107, 29108; MetaNetX MNXR101872

5. NADPH Quinone Reductase (Ubiquinone-8) (NADPHQR2)
   H+ + NADPH + Ubiquinone-8 → NADP+ + Ubiquinol-8  (cytosol)
   Genes: k141_73_197
   Rhea 29111, 29112; MetaNetX MNXR101891

6. NAD transhydrogenase (NADTRHD), EC 1.6.1.1, 1.6.1.2, 1.6.1.3
   NAD+ + NADPH → NADH + NADP+  (cytosol)
   Genes: k141_50_48 or (k141_50_48 and k141_50_50) or (k141_50_48 and k141_50_49 and k141_50_50)
   Rhea 11692, 11693; KEGG R00112; MetaNetX MNXR101898

7. Polyphosphate kinase (PPK)
   ATP + Phosphate → ADP + Diphosphate  (cytosol)
   Genes: k141_49_28 or k141_73_103

8. Polyphosphate kinase (PPK2)
   ATP + Diphosphate → ADP + Inorganic triphosphate  (cytosol)
   Genes: k141_49_28 or k141_73_103

9. Succinate dehyrdogenase (SUCD4)
   FADH2 + Ubiquinone-8 → FAD + Ubiquinol-8  (cytosol)
   Genes: k141_31_27
   MetaNetX MNXR104630

10. Succinate dehydrogenase (irreversible) (SUCDi)
   Ubiquinone-8 + Succinate → Fumarate + Ubiquinol-8  (cytosol)
   Genes: k141_31_27
   Rhea 29187, 29188; MetaNetX MNXR99641

11. Tetrathionate Dehydrogenase ubiquinone 8  periplasm (TETDHpp3)
   Ubiquinol-8 [cytosol] + Tetrathionate [periplasm] → 2 H+ [periplasm] + Ubiquinone-8 [cytosol] + 2 Thiosulfate [periplasm]
   MetaNetX MNXR104781

12. NAD(P) transhydrogenase (periplasm) (THD2pp), EC 1.6.1.1
   2 H+ [periplasm] + NADH [cytosol] + NADP+ [cytosol] → 2 H+ [cytosol] + NAD+ [cytosol] + NADPH [cytosol]
   Genes: k141_50_48 and k141_50_50
   MetaNetX MNXR104805

13. Thioredoxin reductase (NADPH) (TRDR), EC 1.6.4.5, 1.8.1.9
   H+ + NADPH + Oxidized thioredoxin → NADP+ + Reduced thioredoxin  (cytosol)
   Genes: k141_14_14 or k141_38_13 or k141_45_8 or (k141_14_14 and k141_45_8)
   KEGG R02016; MetaNetX MNXR104766

Genes: k141_48_100, k141_48_101, k141_48_102, k141_48_106, k141_45_40, k141_77_61, k141_48_6, k141_49_68, k141_73_197, k141_50_48, k141_50_50, k141_50_49, k141_49_28, k141_73_103, k141_31_27, k141_14_14, k141_38_13, k141_45_8